One subsystem of ModelinRefCondition_pgp161_c (bgoli/cbmpy-dev), a genome-scale metabolic model of an organism or community that the file does not name: 5 reactions.
The model file names no subsystems; reactions are grouped by the subsystem or pathway that their identifiers have in BiGG, VMH, KEGG or MetaCyc, so a group may be only a fragment of its pathway.

1. homoserine O-trans-acetylase, EC 2.3.1.31
   Acetyl-CoA + L-Homoserine -> Coenzyme A + O Acetyl L homoserine  (cytosol)

2. adenosylhomocysteinase, EC 3.3.1.1
   H2O + S-Adenosyl-L-homocysteine -> Adenosine + L-Homocysteine  (cytosol)

3. methionine synthase irreversible, EC 2.1.1.13
   L-Homocysteine + 5-Methyltetrahydrofolate -> H+ + 5,6,7,8-Tetrahydrofolate + L-Methionine  (cytosol)

4. methionine adenosyltransferase, EC 2.5.1.6
   ATP + H2O + L-Methionine -> Diphosphate + Phosphate + S-Adenosyl-L-methionine  (cytosol)

5. cystathionine b-lyase, EC 4.4.1.8
   H2O + L-Cystathionine -> Pyruvate + L-Homocysteine + Ammonium  (cytosol)

Subsystem: Methionine Metabolism